tropane alkaloids biosynthesis in an organism or community that the file does not name
Subsystem of L_lactis_NZ9000 (DriesClose/Validation-PaRMMoSaHN), a genome-scale metabolic model of an organism or community that the file does not name. It holds 5 reactions and 4 genes.

- 2-Oxoglutarate + L-Phenylalanine <=> L-Glutamate + Phenylpyruvate in the cytosol. L-Phenylalanine:2-oxoglutarate aminotransferase (EC 2.6.1.1, 2.6.1.57, 2.6.1.27), encoded by KDHFCO_00365 or KDHFCO_00920 or KDHFCO_10455.
- 2-Oxoglutarate + L-Tyrosine <=> L-Glutamate + p-hydroxyphenylpyruvate in the cytosol. L-Tyrosine:2-oxoglutarate aminotransferase (EC 2.6.1.1), encoded by KDHFCO_00365 or KDHFCO_00920 or KDHFCO_10455.
- Oxaloacetate + Pretyrosine <=> L-Aspartate + Prephenate in the cytosol. L-arogenate:2-oxoglutarate aminotransferase (EC 2.6.1.78), encoded by KDHFCO_00365 or KDHFCO_10455.
- NADP + Tropine <=> H+ + NADPH + Tropinone in the cytosol. pseudotropine:NADP+ 3-oxidoreductase (EC 1.1.1.206), encoded by KDHFCO_09250.
- H+ + NADPH + Tropinone <=> NADP + Pseudotropine in the cytosol. pseudotropine:NADP+ 3-oxidoreductase (EC 1.1.1.206), encoded by KDHFCO_09250.

Genes: KDHFCO_00365, KDHFCO_00920, KDHFCO_10455, KDHFCO_09250